One subsystem of Lactobacillus rhamnosus strain Lrh5 (Tjmoutinho/Lactobacillus), a genome-scale metabolic model of Lacticaseibacillus rhamnosus: 9 reactions and 21 genes.
The model file names no subsystems; reactions are grouped by the subsystem or pathway that their identifiers have in BiGG, VMH, KEGG or MetaCyc, so a group may be only a fragment of its pathway.

reaction | equation | compartment | EC | gene rule | PMID
(R)-Lactate:ferricytochrome-c 2-oxidoreductase | 2 Cytochrome c3+ + D-Lactate ⇌ Pyruvate + 2 H+ + 2 Cytochrome c2+ | cytosol | 1.1.2.4 | 47715_._154_._peg_._1671 or 47715_._154_._peg_._2614 | -
Pyruvate:oxygen 2-oxidoreductase (phosphorylating) | O2 + Phosphate + Pyruvate + H+ → CO2 + H2O2 + Acetylphosphate | cytosol | 1.2.3.3 | 47715_._154_._peg_._1034 or 47715_._154_._peg_._588 | -
(R)-Lactate:NAD+ oxidoreductase | NAD + D-Lactate ⇌ NADH + Pyruvate + H+ | cytosol | 1.1.1.28 | (47715_._154_._peg_._1671 or 47715_._154_._peg_._2614) or (47715_._154_._peg_._1671 or 47715_._154_._peg_._2614) | -
(S)-Lactate:ferricytochrome-c 2-oxidoreductase | 2 Cytochrome c3+ + L-Lactate ⇌ Pyruvate + 2 H+ + 2 Cytochrome c2+ | cytosol | 1.1.2.3 | 47715_._154_._peg_._1138 or 47715_._154_._peg_._2738 or 47715_._154_._peg_._870 or 47715_._154_._peg_._957 | -
ATP:pyruvate,phosphate phosphotransferase | ATP + Phosphate + Pyruvate ⇌ PPi + AMP + Phosphoenolpyruvate + 2 H+ | cytosol | 2.7.9.1 | 47715_._154_._peg_._2016 | -
Acetyl-CoA:formate C-acetyltransferase | Acetyl-CoA + Formate ⇌ CoA + Pyruvate | cytosol | 2.3.1.54 | (47715_._154_._peg_._1301 or 47715_._154_._peg_._2181) or (47715_._154_._peg_._1299 or 47715_._154_._peg_._1300) | -
oxaloacetate carboxy-lyase (pyruvate-forming) | Oxaloacetate + H+ → CO2 + Pyruvate | cytosol | 1.1.1.38, 1.1.1.40, 4.1.1.112 | 47715_._154_._peg_._437 or 47715_._154_._peg_._445 or 47715_._154_._peg_._444 or (47715_._154_._peg_._1478 or 47715_._154_._peg_._2790) | -
(S)-malate:NAD+ oxidoreductase (decarboxylating) | NAD + L-Malate → NADH + CO2 + Pyruvate | cytosol | 1.1.1.38, 1.1.1.39 | 47715_._154_._peg_._2077 | -
(S)-lactate acetaldehyde-lyase (formate-forming) | L-Lactate ⇌ Formate + Acetaldehyde | cytosol | 4.1.2.36 | 47715_._154_._peg_._102 or 47715_._154_._peg_._13 | -

Genes: 47715_._154_._peg_._1034, 47715_._154_._peg_._588, 47715_._154_._peg_._1671, 47715_._154_._peg_._2614, 47715_._154_._peg_._437, 47715_._154_._peg_._445, 47715_._154_._peg_._444, 47715_._154_._peg_._1478, 47715_._154_._peg_._2790, 47715_._154_._peg_._1138, 47715_._154_._peg_._2738, 47715_._154_._peg_._870, 47715_._154_._peg_._957, 47715_._154_._peg_._2016, 47715_._154_._peg_._2077, 47715_._154_._peg_._102, 47715_._154_._peg_._13, 47715_._154_._peg_._1301, 47715_._154_._peg_._2181, 47715_._154_._peg_._1299, 47715_._154_._peg_._1300

Subsystem: Pyruvate metabolism